One subsystem of AGORA2 Escherichia coli 3 2608, a genome-scale metabolic model of Escherichia coli 3 2608, version 2.01: 3 reactions and 2 genes.

- CoA + 3-Oxoadipyl-CoA -> Acetyl-CoA + Succinyl-CoA in the cytosol. 3-oxoadipyl-CoA thiolase (EC 2.3.1.174), no gene assigned.
- cis-1,2-dihydroxycyclohexa-3,5-diene-1-carboxylate + NAD+ -> Catechol + CO2 + H+ + NADH in the cytosol. 1,2-dihydrodihydroxybenzoate dehydrogenase (EC 1.3.1.25), encoded by WP_000347627.1.
- Benzoylformate + H+ <-> Benzaldehyde + CO2 in the cytosol. benzoylformate carboxy-lyase, encoded by EC32608_RS19785.

Genes: WP_000347627.1, EC32608_RS19785

Subsystem: Benzoate degradation